AGORA2 Enterococcus faecalis T5: Vitamin B6 metabolism
Organism: Enterococcus faecalis T5
3 reactions and 5 genes.

reaction | equation | compartment | EC | gene rule | PMID
4-Hydroxy-L-threonine synthase | H2O + O-Phospho-4-hydroxy-L-threonine -> 4-Hydroxy-L-threonine + phosphate | cytosol | 4.2.3.1 | thrC [WMS_RS14115] | -
Erythronate 4-phosphate (4per) dehydrogenase | 4-Phospho-D-erythronate + NAD+ <-> H+ + NADH + 2-Oxo-3-hydroxy-4-phosphobutanoate | cytosol | 1.1.1.290 | 1169293.3.2509_4.peg or 1169293.3.58_4.peg | -
Pyridoxal Kinase | ATP + Pyridoxal -> ADP + H+ + Pyridoxal 5-phosphate | cytosol | 2.7.1.35 | 1169293.3.1882_12.peg or 1169293.3.372_12.peg | -

Genes: thrC, 1169293.3.2509_4.peg, 1169293.3.58_4.peg, 1169293.3.1882_12.peg, 1169293.3.372_12.peg